# Toluene degradation - Sphingopyxis sp. OPL5
KEGG pathway spog00623
Organism: Sphingopyxis sp. OPL5 (Prokaryotes > Bacteria > Alphaproteobacteria > Sphingopyxis)
Derived from the reference map by orthology, which does not show that the pathway is active here.
Only part of this genome's gene assignments is listed here.
Class: Metabolism > Xenobiotics biodegradation and metabolism

## Reactions
* Toluene => Benzyl alcohol. Benzyl alcohol + 2 Oxidized ferredoxin + H2O <=> Toluene + Oxygen + 2 Reduced ferredoxin + 2 H+ (R02550, EC 1.14.15.26, 1.14.13.-). Catalysed by toluene monooxygenase system ferredoxin subunit: EEB18_021355.
* Toluene => 3-Cresol. Toluene + Oxygen + NADPH + H+ <=> 3-Cresol + NADP+ + H2O (R03562, EC 1.14.13.-). Catalysed by toluene monooxygenase system ferredoxin subunit: EEB18_021355.
* Toluene => 4-Cresol. Toluene + NADH + H+ + Oxygen <=> 4-Cresol + NAD+ + H2O (R05666, EC 1.14.13.236). Catalysed by toluene monooxygenase system ferredoxin subunit: EEB18_021355.
